One subsystem of rBioNetDB (TheMEMOLab/SalmonMicrobialGenomeAtlas_SMGA), a genome-scale metabolic model of an organism or community that the file does not name: 77 reactions.
The model file names no subsystems; reactions are grouped by the subsystem or pathway that their identifiers have in BiGG, VMH, KEGG or MetaCyc, so a group may be only a fragment of its pathway.

1. AGALGT
   UDPgalactose + in3amino <-> H+ + UDP C9H11N2O12P2 + M00042  (cytosol)

2. AGMIGH
   H2O + glctnl <-> D-Galactose + Myo-Inositol  (cytosol)

3. DKDID2
   H2O + D-2,3-Diketo 4-deoxy-epi-inositol -> H+ + 5dgclur  (cytosol)

4. 5DGCLURI
   5dgclur <-> 2-Deoxy-5-keto-D-gluconic acid  (cytosol)

5. GADOSIAT
   Pyruvate + M00028 <-> L-Alanine + M00029  (cytosol)

6. Inositol-1,3,4,6-tetrakisphosphate 5-kinase, nucleus
   ATP C10H12N5O13P3 + 1D-myo-Inositol 1,3,4,6-tetrakisphosphate -> H+ + ADP C10H12N5O10P2 + 1D myo Inositol 1 3 4 5 6 pentakisphosphate C6H7O21P5  (compartment n)

7. Inositol-3,4,5,6-tetrakisphosphate 1-kinase
   ATP C10H12N5O13P3 + 1D-myo-Inositol 3,4,5,6-tetrakisphosphate -> H+ + ADP C10H12N5O10P2 + 1D myo Inositol 1 3 4 5 6 pentakisphosphate C6H7O21P5  (cytosol)

8. Inositol-1,3,4,5,6-pentakisphosphate 2-kinase
   ATP C10H12N5O13P3 + 1D myo Inositol 1 3 4 5 6 pentakisphosphate C6H7O21P5 -> H+ + ADP C10H12N5O10P2 + Myo-Inositol hexakisphosphate  (cytosol)

9. HMR_7652
   ATP C10H12N5O13P3 + Myo-Inositol hexakisphosphate -> ADP C10H12N5O10P2 + 5 Diphosphoinositol pentakisphosphate C6H6O27P7  (cytosol)

10. 5 diphosphoinositol 1 2 3 4 6 pentakisphosphate diphosphohydrolase, EC 3.6.1.52
   H2O + 5 Diphosphoinositol pentakisphosphate C6H6O27P7 -> H+ + Phosphate + Myo-Inositol hexakisphosphate  (cytosol)

11. MIHPPT
   6 H+ + ATP C10H12N5O13P3 + Myo-Inositol hexakisphosphate <-> ADP C10H12N5O10P2 + dpmipkp  (cytosol)

12. MINOHPPH
   H2O + Myo-Inositol hexakisphosphate <-> Phosphate + 1D myo Inositol 1 3 4 5 6 pentakisphosphate C6H7O21P5  (cytosol)

13. 5-diphosphoinositol-1,2,3,4,6-pentakisphosphate diphosphohydrolase, nuclear, EC 3.6.1.52
   H2O + 5 Diphosphoinositol pentakisphosphate C6H6O27P7 -> H+ + Myo-Inositol hexakisphosphate + Phosphate  (compartment n)

14. Diphosphoinositol 1 3 4 6 tetrakisphosphate diphosphohydrolase
   H2O + Diphosphoinositol tetrakisphosphate C6H7O24P6 -> H+ + Phosphate + 1D myo Inositol 1 3 4 5 6 pentakisphosphate C6H7O21P5  (cytosol)

15. Diphosphoinositol-1,3,4,6-tetrakisphosphate diphosphohydrolase, nucleus
   H2O + Diphosphoinositol tetrakisphosphate C6H7O24P6 -> H+ + 1D myo Inositol 1 3 4 5 6 pentakisphosphate C6H7O21P5 + Phosphate  (compartment n)

16. 1-Phosphatidyl-1D-Myo-Inositol-3, 4-Bisphosphate 4-Phosphohydrolase
   H2O + Phosphatidylinositol-3,4-bisphosphate (Homo sapiens) -> Phosphate + 1-Phosphatidyl-1D-myo-inositol 3-phosphate (Homo sapiens)  (cytosol)

17. Phosphatidylinositol 3-phosphate 4-kinase
   ATP C10H12N5O13P3 + 1-Phosphatidyl-1D-myo-inositol 3-phosphate (Homo sapiens) -> H+ + ADP C10H12N5O10P2 + Phosphatidylinositol-3,4-bisphosphate (Homo sapiens)  (cytosol)

18. Phosphatidylinositol-3, 4, 5-Trisphosphate 3-Phosphatase
   H2O + Phosphatidylinositol-3,4-bisphosphate (Homo sapiens) -> Phosphate + 1-Phosphatidyl-1D-myo-inositol 4-phosphate (Homo sapiens)  (cytosol)

19. Phosphatidylinositol 4-phosphate 3-kinase
   ATP C10H12N5O13P3 + 1-Phosphatidyl-1D-myo-inositol 4-phosphate (Homo sapiens) -> H+ + ADP C10H12N5O10P2 + Phosphatidylinositol-3,4-bisphosphate (Homo sapiens)  (cytosol)

20. Phosphatidylinositol 3,4-bisphosphate 5-kinase
   ATP C10H12N5O13P3 + Phosphatidylinositol-3,4-bisphosphate (Homo sapiens) -> H+ + ADP C10H12N5O10P2 + Phosphatidylinositol-3,4,5-trisphosphate (Homo sapiens)  (cytosol)

21. Phosphatidylinositol-3,4,5-trisphosphate 3-phosphatase
   H2O + Phosphatidylinositol-3,4,5-trisphosphate (Homo sapiens) -> Phosphate + Phosphatidylinositol 4,5-bisphosphate (Homo sapiens)  (cytosol)

22. Phosphatidylinositol 4,5-bisphosphate 3-kinase
   ATP C10H12N5O13P3 + Phosphatidylinositol 4,5-bisphosphate (Homo sapiens) -> H+ + ADP C10H12N5O10P2 + Phosphatidylinositol-3,4,5-trisphosphate (Homo sapiens)  (cytosol)

23. Phosphatidylinositol-3,4,5-trisphosphate 5-phosphatase
   H2O + Phosphatidylinositol-3,4,5-trisphosphate (Homo sapiens) -> Phosphate + Phosphatidylinositol-3,4-bisphosphate (Homo sapiens)  (cytosol)

24. PITPPH
   H2O + Phosphatidylinositol-3,4,5-trisphosphate (Homo sapiens) <-> Phosphate + Phosphatidylinositol 4,5-bisphosphate (Homo sapiens)  (cytosol)

25. Phosphatidylinositol-4,5-bisphosphate 4-phosphatase
   H2O + Phosphatidylinositol 4,5-bisphosphate (Homo sapiens) -> Phosphate + 1-Phosphatidyl-1D-myo-inositol 5-phosphate (Homo sapiens)  (cytosol)

26. Phosphatidylinositol-5-phosphate 3-kinase
   ATP C10H12N5O13P3 + 1-Phosphatidyl-1D-myo-inositol 5-phosphate (Homo sapiens) -> H+ + ADP C10H12N5O10P2 + Phosphatidylinositol-3,5-bisphosphate (Homo sapiens)  (cytosol)

27. Phosphatidylinositol-3,5-bisphosphate 3-phosphatase
   H2O + Phosphatidylinositol-3,5-bisphosphate (Homo sapiens) -> Phosphate + 1-Phosphatidyl-1D-myo-inositol 5-phosphate (Homo sapiens)  (cytosol)

28. Phosphatidylinositol-5-phosphate 4-kinase
   ATP C10H12N5O13P3 + 1-Phosphatidyl-1D-myo-inositol 5-phosphate (Homo sapiens) -> H+ + ADP C10H12N5O10P2 + Phosphatidylinositol 4,5-bisphosphate (Homo sapiens)  (cytosol)

29. Phosphatidylinositol-4,5-bisphosphate 5-phosphatase
   H2O + Phosphatidylinositol 4,5-bisphosphate (Homo sapiens) -> Phosphate + 1-Phosphatidyl-1D-myo-inositol 4-phosphate (Homo sapiens)  (cytosol)

30. Phosphatidylinositol 4-phosphate phospholipase C
   H2O + 1-Phosphatidyl-1D-myo-inositol 4-phosphate (Homo sapiens) -> H+ + Diacylglycerol (homo sapiens) + 1D-myo-Inositol 1,4-bisphosphate  (cytosol)

31. Inositol-1,4-bisphosphate 4-phosphatase
   H2O + 1D-myo-Inositol 1,4-bisphosphate -> Phosphate + 1D-myo-Inositol 1-phosphate  (cytosol)

32. MI1PI
   1D-myo-Inositol 1-phosphate <-> D-Glucose 6-phosphate  (cytosol)

33. Myo Inositol 1 phosphate synthase, EC 5.5.1.4
   D-Glucose 6-phosphate -> 1D-myo-Inositol 1-phosphate  (cytosol)

34. D-myo-Inositol-1,4-bisphosphate 1-phosphohydrolase, EC 3.1.3.57
   H2O + 1D-myo-Inositol 1,4-bisphosphate -> Phosphate + 1D-myo-Inositol 4-phosphate  (cytosol)

35. 1D-myo-Inositol 4-phosphate phosphohydrolase, EC 3.1.3.25
   H2O + 1D-myo-Inositol 4-phosphate -> Phosphate + Myo-Inositol  (cytosol)

36. Phosphatidylinositol-4-phosphate 4-phosphatase
   H2O + 1-Phosphatidyl-1D-myo-inositol 4-phosphate (Homo sapiens) -> Phosphate + Phosphatidylinositol (homo sapiens)  (cytosol)

37. Phosphatidylinositol 3-kinase
   ATP C10H12N5O13P3 + Phosphatidylinositol (homo sapiens) -> H+ + ADP C10H12N5O10P2 + 1-Phosphatidyl-1D-myo-inositol 3-phosphate (Homo sapiens)  (cytosol)

38. Phosphatidylinositol 3-phosphate 5-kinase
   ATP C10H12N5O13P3 + 1-Phosphatidyl-1D-myo-inositol 3-phosphate (Homo sapiens) -> H+ + ADP C10H12N5O10P2 + Phosphatidylinositol-3,5-bisphosphate (Homo sapiens)  (cytosol)

39. Phosphatidylinositol-3-phosphate 3-phosphatase
   H2O + 1-Phosphatidyl-1D-myo-inositol 3-phosphate (Homo sapiens) -> Phosphate + Phosphatidylinositol (homo sapiens)  (cytosol)

40. Phosphatidylinositol 5-kinase
   ATP C10H12N5O13P3 + Phosphatidylinositol (homo sapiens) -> H+ + ADP C10H12N5O10P2 + 1-Phosphatidyl-1D-myo-inositol 5-phosphate (Homo sapiens)  (cytosol)

41. Phosphatidylinositol phospholipase C
   H2O + Phosphatidylinositol (homo sapiens) -> H+ + Diacylglycerol (homo sapiens) + 1D-myo-Inositol 1-phosphate  (cytosol)

42. PMIPPT
   ATP C10H12N5O13P3 + 1-Phosphatidyl-1D-myo-inositol 4-phosphate (Homo sapiens) <-> H+ + ADP C10H12N5O10P2 + Phosphatidylinositol 4,5-bisphosphate (Homo sapiens)  (cytosol)

43. Phosphatidylinositol 4,5-bisphosphate phospholipase C
   H2O + Phosphatidylinositol 4,5-bisphosphate (Homo sapiens) -> H+ + Diacylglycerol (homo sapiens) + 1D myo Inositol 1 4 5 trisphosphate C6H9O15P3  (cytosol)

44. Inositol-1,4,5-trisphosphate 3-kinase
   ATP C10H12N5O13P3 + 1D myo Inositol 1 4 5 trisphosphate C6H9O15P3 -> H+ + ADP C10H12N5O10P2 + 1D myo Inositol 1 3 4 5 tetrakisphosphate C6H8O18P4  (cytosol)

45. D-myo-Inositol 1,3,4,5-tetrakisphosphate 5-phosphohydrolase
   H2O + 1D myo Inositol 1 3 4 5 tetrakisphosphate C6H8O18P4 -> Phosphate + 1D-myo-Inositol 1,3,4-trisphosphate  (cytosol)

46. HMR_6566
   ATP C10H12N5O13P3 + 1D-myo-Inositol 1,3,4-trisphosphate -> H+ + ADP C10H12N5O10P2 + 1D myo Inositol 1 3 4 5 tetrakisphosphate C6H8O18P4  (cytosol)

47. Inositol-1,3,4-trisphosphate 4-phosphatase, EC 3.1.3.66
   H2O + 1D-myo-Inositol 1,3,4-trisphosphate -> Phosphate + 1D-myo-Inositol 1,3-bisphosphate  (cytosol)

48. Inositol-1,3-bisphosphate 3-phosphatase, EC 3.1.3.64
   H2O + 1D-myo-Inositol 1,3-bisphosphate -> Phosphate + 1D-myo-Inositol 1-phosphate  (cytosol)

49. ATP:1D-myo-inositol-1,3,4-trisphosphate 6-phosphotransferase, EC 2.7.1.159
   ATP C10H12N5O13P3 + 1D-myo-Inositol 1,3,4-trisphosphate -> H+ + ADP C10H12N5O10P2 + 1D-myo-Inositol 1,3,4,6-tetrakisphosphate  (cytosol)

50. HMR_6568
   ATP C10H12N5O13P3 + 1D-myo-Inositol 1,3,4,6-tetrakisphosphate -> H+ + ADP C10H12N5O10P2 + 1D myo Inositol 1 3 4 5 6 pentakisphosphate C6H7O21P5  (cytosol)

51. D-myo-Inositol 1,3,4-trisphosphate 1-phosphohydrolase, EC 3.1.3.57
   H2O + 1D-myo-Inositol 1,3,4-trisphosphate -> Phosphate + 1D-myo-Inositol 3,4-bisphosphate  (cytosol)

52. D-myo-Inositol-3,4-bisphosphate 4-phosphohydrolase, EC 3.1.3.66
   H2O + 1D-myo-Inositol 3,4-bisphosphate -> Phosphate + 1D-myo-Inositol 3-phosphate  (cytosol)

53. 1D-myo-Inositol 3-phosphate phosphohydrolase, EC 3.1.3.25
   H2O + 1D-myo-Inositol 3-phosphate -> Phosphate + Myo-Inositol  (cytosol)

54. D-myo-Inositol-1,4,5-trisphosphate 5-phosphohydrolase
   H2O + 1D myo Inositol 1 4 5 trisphosphate C6H9O15P3 -> Phosphate + 1D-myo-Inositol 1,4-bisphosphate  (cytosol)

55. Inositol 1 3 4 5 triphosphate 6 kinase  nucleus
   ATP C10H12N5O13P3 + 1D myo Inositol 1 3 4 5 tetrakisphosphate C6H8O18P4 -> H+ + ADP C10H12N5O10P2 + 1D myo Inositol 1 3 4 5 6 pentakisphosphate C6H7O21P5  (compartment n)

56. Inositol 1 4 5 6  tetrakisphosphate 3 kinase  nucleus
   ATP C10H12N5O13P3 + 1D myo Inositol 1 4 5 6 tetrakisphosphate C6H8O18P4 -> H+ + ADP C10H12N5O10P2 + 1D myo Inositol 1 3 4 5 6 pentakisphosphate C6H7O21P5  (compartment n)

57. Inositol 1 4 5 triphosphate 6 kinase  nucleus
   ATP C10H12N5O13P3 + 1D myo Inositol 1 4 5 trisphosphate C6H9O15P3 -> H+ + ADP C10H12N5O10P2 + 1D myo Inositol 1 4 5 6 tetrakisphosphate C6H8O18P4  (compartment n)

58. Inositol 1 4 5 trisphosphate 3 kinase  nucleus
   ATP C10H12N5O13P3 + 1D myo Inositol 1 4 5 trisphosphate C6H9O15P3 -> H+ + ADP C10H12N5O10P2 + 1D myo Inositol 1 3 4 5 tetrakisphosphate C6H8O18P4  (compartment n)

59. Phosphatidylinositol-3,4,5-trisphosphate 3-phosphatase, nuclear
   H2O + Phosphatidylinositol-3,4,5-trisphosphate (Homo sapiens) -> Phosphatidylinositol 4,5-bisphosphate (Homo sapiens) + Phosphate  (compartment n)

60. Phosphatidylinositol 4,5-bisphosphate 3-kinase, nuclear
   ATP C10H12N5O13P3 + Phosphatidylinositol 4,5-bisphosphate (Homo sapiens) -> H+ + ADP C10H12N5O10P2 + Phosphatidylinositol-3,4,5-trisphosphate (Homo sapiens)  (compartment n)

61. Phosphatidylinositol-3,4,5-trisphosphate 5-phosphatase, nuclear
   H2O + Phosphatidylinositol-3,4,5-trisphosphate (Homo sapiens) -> Phosphate + Phosphatidylinositol-3,4-bisphosphate (Homo sapiens)  (compartment n)

62. Phosphatidylinositol-3,4-bisphosphate 3-phosphatase, nuclear
   H2O + Phosphatidylinositol-3,4-bisphosphate (Homo sapiens) -> 1-Phosphatidyl-1D-myo-inositol 4-phosphate (Homo sapiens) + Phosphate  (compartment n)

63. Phosphatidylinositol 4-phosphate 3-kinase, nuclear
   ATP C10H12N5O13P3 + 1-Phosphatidyl-1D-myo-inositol 4-phosphate (Homo sapiens) -> H+ + ADP C10H12N5O10P2 + Phosphatidylinositol-3,4-bisphosphate (Homo sapiens)  (compartment n)

64. Phosphatidylinositol-3,4-bisphosphate 4-phosphatase, nuclear
   H2O + Phosphatidylinositol-3,4-bisphosphate (Homo sapiens) -> Phosphate + 1-Phosphatidyl-1D-myo-inositol 3-phosphate (Homo sapiens)  (compartment n)

65. Phosphatidylinositol-3-phosphate 3-phosphatase, nuclear
   H2O + 1-Phosphatidyl-1D-myo-inositol 3-phosphate (Homo sapiens) -> Phosphatidylinositol (homo sapiens) + Phosphate  (compartment n)

66. Phosphatidylinositol 3-kinase, nuclear
   ATP C10H12N5O13P3 + Phosphatidylinositol (homo sapiens) -> H+ + ADP C10H12N5O10P2 + 1-Phosphatidyl-1D-myo-inositol 3-phosphate (Homo sapiens)  (compartment n)

67. Phosphatidylinositol 3-phosphate 4-kinase, nuclear
   ATP C10H12N5O13P3 + 1-Phosphatidyl-1D-myo-inositol 3-phosphate (Homo sapiens) -> H+ + ADP C10H12N5O10P2 + Phosphatidylinositol-3,4-bisphosphate (Homo sapiens)  (compartment n)

68. Phosphatidylinositol 3,4-bisphosphate 5-kinase, nuclear
   ATP C10H12N5O13P3 + Phosphatidylinositol-3,4-bisphosphate (Homo sapiens) -> H+ + ADP C10H12N5O10P2 + Phosphatidylinositol-3,4,5-trisphosphate (Homo sapiens)  (compartment n)

69. Phosphatidylinositol 4-kinase, nuclear
   ATP C10H12N5O13P3 + Phosphatidylinositol (homo sapiens) -> H+ + ADP C10H12N5O10P2 + 1-Phosphatidyl-1D-myo-inositol 4-phosphate (Homo sapiens)  (compartment n)

70. Phosphatidylinositol-4-phosphate 4-phosphatase, nuclear
   H2O + 1-Phosphatidyl-1D-myo-inositol 4-phosphate (Homo sapiens) -> Phosphatidylinositol (homo sapiens) + Phosphate  (compartment n)

71. Phosphatidylinositol 5-kinase, nuclear
   ATP C10H12N5O13P3 + Phosphatidylinositol (homo sapiens) -> H+ + ADP C10H12N5O10P2 + 1-Phosphatidyl-1D-myo-inositol 5-phosphate (Homo sapiens)  (compartment n)

72. Phosphatidylinositol-5-phosphate 4-kinase, nuclear
   ATP C10H12N5O13P3 + 1-Phosphatidyl-1D-myo-inositol 5-phosphate (Homo sapiens) -> H+ + ADP C10H12N5O10P2 + Phosphatidylinositol 4,5-bisphosphate (Homo sapiens)  (compartment n)

73. Phosphatidylinositol-4,5-bisphosphate 5-phosphatase, nuclear
   H2O + Phosphatidylinositol 4,5-bisphosphate (Homo sapiens) -> 1-Phosphatidyl-1D-myo-inositol 4-phosphate (Homo sapiens) + Phosphate  (compartment n)

74. Phosphatidylinositol 4-phosphate 5-kinase, nuclear
   ATP C10H12N5O13P3 + 1-Phosphatidyl-1D-myo-inositol 4-phosphate (Homo sapiens) -> H+ + ADP C10H12N5O10P2 + Phosphatidylinositol 4,5-bisphosphate (Homo sapiens)  (compartment n)

75. Phosphatidylinositol 4,5-bisphosphate phospholipase C, nucleus
   H2O + Phosphatidylinositol 4,5-bisphosphate (Homo sapiens) -> H+ + Diacylglycerol (homo sapiens) + 1D myo Inositol 1 4 5 trisphosphate C6H9O15P3  (compartment n)

76. Phosphatidylinositol 4-phosphate phospholipase C, nucleus
   H2O + 1-Phosphatidyl-1D-myo-inositol 4-phosphate (Homo sapiens) -> H+ + Diacylglycerol (homo sapiens) + 1D-myo-Inositol 1,4-bisphosphate  (compartment n)

77. Phosphatidylinositol phospholipase C, nucleus
   H2O + Phosphatidylinositol (homo sapiens) -> H+ + Diacylglycerol (homo sapiens) + 1D-myo-Inositol 1-phosphate  (compartment n)

Subsystem: Inositol phosphate metabolism